Metabolic pathways - Thiosulfatimonas sediminis (part 5 of 5)
KEGG pathway tse01100
Organism: Thiosulfatimonas sediminis (Prokaryotes > Bacteria > other Gammaproteobacteria > Thiosulfatimonas)
Derived from the reference map by orthology, which does not show that the pathway is active here.

Further reactions:
  Dimethylallyl diphosphate <=> tRNA containing 6-isopentenyladenosine. Dimethylallyl diphosphate + tRNA adenine <=> Diphosphate + tRNA containing 6-isopentenyladenosine (R01122, EC 2.5.1.75). Catalysed by tRNA dimethylallyltransferase: miaA (THMIRHAS_14430).
  D-Fructose <=> D-Fructose 6-phosphate. ATP + D-Fructose <=> ADP + D-Fructose 6-phosphate (R00760, EC 2.7.1.4). Catalysed by fructokinase: THMIRHAS_16050.
  D-Fructose <=> D-Fructose 1-phosphate. ATP + D-Fructose <=> ADP + D-Fructose 1-phosphate (R00866, EC 2.7.1.3). Catalysed by ketohexokinase: THMIRHAS_08630.
  D-Fructose 1-phosphate <=> Glycerone phosphate. D-Fructose 1-phosphate <=> Glycerone phosphate + D-Glyceraldehyde (R02568, EC 4.1.2.13). Catalysed by fructose-bisphosphate aldolase, class II: fba.
  beta-D-Glucose <=> beta-D-Glucose 6-phosphate. ATP + beta-D-Glucose <=> ADP + beta-D-Glucose 6-phosphate (R01600, EC 2.7.1.2). Catalysed by glucokinase: glk.
  CTP <=> CMP. CTP + H2O <=> CMP + Diphosphate (R00515, EC 3.6.1.-). Catalysed by nucleoside triphosphate pyrophosphatase: THMIRHAS_19870.
  CMP <=> Cytosine. CMP + H2O <=> Cytosine + D-Ribose 5-phosphate (R00510, EC 3.2.2.10). Catalysed by pyrimidine/purine-5'-nucleotide nucleosidase: THMIRHAS_03350.
  CMP <=> Cytidine. CMP + H2O <=> Cytidine + Orthophosphate (R00511, EC 3.1.3.5). Catalysed by 5'/3'-nucleotidase: surE.
  Cytidine <=> Cytosine. Cytidine + Orthophosphate <=> Cytosine + alpha-D-Ribose 1-phosphate (R02296, EC 2.4.2.2). Catalysed by purine/pyrimidine-nucleoside phosphorylase: THMIRHAS_17930.
  CDP <=> CMP. ATP + CMP <=> ADP + CDP (R00512, EC 2.7.4.25). Catalysed by CMP/dCMP kinase: cmk (THMIRHAS_13610).
  dCTP <=> dUTP. dCTP + H2O <=> dUTP + Ammonia (R02325, EC 3.5.4.13). Catalysed by dCTP deaminase: dcd (THMIRHAS_15960).
  dUDP <=> dUMP. ATP + dUMP <=> ADP + dUDP (R02098, EC 2.7.4.9). Catalysed by dTMP kinase: tmk.
  L-Serine <=> 5,10-Methylenetetrahydromethanopterin. L-Serine + 5,6,7,8-Tetrahydromethanopterin <=> 5,10-Methylenetetrahydromethanopterin + Glycine + H2O (R09099, EC 2.1.2.1). Catalysed by glycine hydroxymethyltransferase: glyA1.
  N-Acetyl-D-glucosamine <=> N-Acetyl-alpha-D-glucosamine 1-phosphate. N-Acetyl-D-glucosamine + ATP <=> N-Acetyl-alpha-D-glucosamine 1-phosphate + ADP (R08968, EC 2.7.1.162, 2.7.1.-). Catalysed by N-acetylmuramate 1-kinase: THMIRHAS_07420.
  Chitobiose <=> N-Acetyl-D-glucosamine. Chitobiose + H2O <=> 2 N-Acetyl-D-glucosamine (R00022, EC 3.2.1.52). Catalysed by beta-N-acetylhexosaminidase: nagZ (THMIRHAS_12100).
  Uroporphyrinogen I <=> Coproporphyrinogen I. Uroporphyrinogen I <=> Coproporphyrinogen I + 4 CO2 (R04972, EC 4.1.1.37). Catalysed by uroporphyrinogen decarboxylase: hemE.
  Hydroxyproline <=> L-1-Pyrroline-3-hydroxy-5-carboxylate. Hydroxyproline + NAD+ <=> L-1-Pyrroline-3-hydroxy-5-carboxylate + NADH + H+ (R03291, EC 1.5.1.2). Catalysed by pyrroline-5-carboxylate reductase: proC.
  Hydroxyproline <=> L-1-Pyrroline-3-hydroxy-5-carboxylate. Hydroxyproline + NADP+ <=> L-1-Pyrroline-3-hydroxy-5-carboxylate + NADPH + H+ (R03293, EC 1.5.1.2). Catalysed by pyrroline-5-carboxylate reductase: proC.
  alpha-D-Ribose 1-phosphate <=> D-Ribose 5-phosphate (R01057, EC 5.4.2.2). Catalysed by phosphoglucomutase: pgm; phosphomannomutase / phosphoglucomutase: xanA.
  UMP <=> UTP. UTP + H2O <=> UMP + Diphosphate (R00662, EC 3.6.1.-). Catalysed by nucleoside triphosphate pyrophosphatase: THMIRHAS_19870.
  UMP <=> Uridine. UMP + H2O <=> Uridine + Orthophosphate (R00963, EC 3.1.3.5). Catalysed by 5'/3'-nucleotidase: surE.
  UMP <=> Uracil. UMP + Diphosphate <=> Uracil + 5-Phospho-alpha-D-ribose 1-diphosphate (R00966, EC 2.4.2.9). Catalysed by pyrimidine operon attenuation protein / uracil phosphoribosyltransferase: pyrR (THMIRHAS_21330).
  UMP <=> Uracil. UMP + H2O <=> Uracil + D-Ribose 5-phosphate (R12955, EC 3.2.2.10). Catalysed by pyrimidine/purine-5'-nucleotide nucleosidase: THMIRHAS_03350.
  Thiamin diphosphate <=> Thiamin monophosphate. Thiamin diphosphate + H2O <=> Thiamin monophosphate + Orthophosphate (R00615, EC 3.6.1.-). Catalysed by ribosome biogenesis GTPase / thiamine phosphate phosphatase: rsgA.
  Thiamin diphosphate <=> Thiamin triphosphate. Thiamin diphosphate + ADP <=> Thiamin triphosphate + AMP (R11319, EC 2.7.4.3). Catalysed by adenylate kinase: adk.
  Inositol 1-phosphate <=> myo-Inositol. Inositol 1-phosphate + H2O <=> myo-Inositol + Orthophosphate (R01185, EC 3.1.3.25). Catalysed by myo-inositol-1(or 4)-monophosphatase: THMIRHAS_06930, THMIRHAS_18670.
  2-Polyprenyl-6-methoxyphenol <=> 2-Polyprenyl-6-methoxy-1,4-benzoquinone. 2-Polyprenyl-6-methoxyphenol + Oxygen <=> 2-Polyprenyl-6-methoxy-1,4-benzoquinone + H2O (R08773, EC 1.14.13.-). Catalysed by 2-octaprenyl-6-methoxyphenol hydroxylase: THMIRHAS_10490.
  2-Polyprenyl-6-methoxy-1,4-benzoquinone <=> 2-Polyprenyl-3-methyl-6-methoxy-1,4-benzoquinone. 2-Polyprenyl-6-methoxy-1,4-benzoquinone + S-Adenosyl-L-methionine <=> 2-Polyprenyl-3-methyl-6-methoxy-1,4-benzoquinone + S-Adenosyl-L-homocysteine (R08774). Catalysed by demethylmenaquinone methyltransferase / 2-methoxy-6-polyprenyl-1,4-benzoquinol methylase: ubiE.
  meso-2,6-Diaminoheptanedioate <=> UDP-N-acetylmuramoyl-L-alanyl-gamma-D-glutamyl-meso-2,6-diaminopimelate. ATP + UDP-N-acetylmuramoyl-L-alanyl-D-glutamate + meso-2,6-Diaminoheptanedioate <=> ADP + Orthophosphate + UDP-N-acetylmuramoyl-L-alanyl-gamma-D-glutamyl-meso-2,6-diaminopimelate (R02788, EC 6.3.2.13). Catalysed by UDP-N-acetylmuramoyl-L-alanyl-D-glutamate--2,6-diaminopimelate ligase: murE (THMIRHAS_19300).
  UDP-N-acetylmuramoyl-L-alanyl-gamma-D-glutamyl-meso-2,6-diaminopimelate <=> UDP-N-acetylmuramoyl-L-alanyl-D-glutamyl-6-carboxy-L-lysyl-D-alanyl-D-alanine. ATP + UDP-N-acetylmuramoyl-L-alanyl-gamma-D-glutamyl-meso-2,6-diaminopimelate + D-Alanyl-D-alanine <=> ADP + Orthophosphate + UDP-N-acetylmuramoyl-L-alanyl-D-glutamyl-6-carboxy-L-lysyl-D-alanyl-D-alanine (R04617, EC 6.3.2.10). Catalysed by UDP-N-acetylmuramoyl-tripeptide--D-alanyl-D-alanine ligase: murF (THMIRHAS_19290).
  UDP-N-acetylmuramoyl-L-alanyl-D-glutamyl-6-carboxy-L-lysyl-D-alanyl-D-alanine <=> Undecaprenyl-diphospho-N-acetylmuramoyl-L-alanyl-D-glutamyl-meso-2,6-diaminopimeloyl-D-alanyl-D-alanine. UDP-N-acetylmuramoyl-L-alanyl-D-glutamyl-6-carboxy-L-lysyl-D-alanyl-D-alanine + di-trans,poly-cis-Undecaprenyl phosphate <=> UMP + Undecaprenyl-diphospho-N-acetylmuramoyl-L-alanyl-D-glutamyl-meso-2,6-diaminopimeloyl-D-alanyl-D-alanine (R05630, EC 2.7.8.13). Catalysed by phospho-N-acetylmuramoyl-pentapeptide-transferase: mraY (THMIRHAS_19280).
  Undecaprenyl-diphospho-N-acetylmuramoyl-L-alanyl-D-glutamyl-meso-2,6-diaminopimeloyl-D-alanyl-D-alanine <=> Undecaprenyl-diphospho-N-acetylmuramoyl-(N-acetylglucosamine)-L-alanyl-D-glutamyl-meso-2,6-diaminopimeloyl-D-alanyl-D-alanine. Undecaprenyl-diphospho-N-acetylmuramoyl-L-alanyl-D-glutamyl-meso-2,6-diaminopimeloyl-D-alanyl-D-alanine + UDP-N-acetyl-alpha-D-glucosamine <=> Undecaprenyl-diphospho-N-acetylmuramoyl-(N-acetylglucosamine)-L-alanyl-D-glutamyl-meso-2,6-diaminopimeloyl-D-alanyl-D-alanine + UDP (R05032, EC 2.4.1.227). Catalysed by UDP-N-acetylglucosamine--N-acetylmuramyl-(pentapeptide) pyrophosphoryl-undecaprenol N-acetylglucosamine transferase: murG (THMIRHAS_19250).
  O-Succinyl-L-homoserine <=> L-Homocysteine. O-Succinyl-L-homoserine + Hydrogen sulfide <=> L-Homocysteine + Succinate (R01288, EC 2.5.1.-). Catalysed by O-succinylhomoserine sulfhydrylase: metZ (THMIRHAS_17470).
  3-Hydroxyanthranilate <=> Cinnavalininate. 2 3-Hydroxyanthranilate + 4 Oxygen <=> Cinnavalininate + 2 Superoxide + 2 Hydrogen peroxide + 2 H+ (R02670, EC 1.11.1.21). Catalysed by catalase-peroxidase: katG1.
  Nicotinate D-ribonucleotide <=> Nicotinate D-ribonucleoside. Nicotinate D-ribonucleotide + H2O <=> Nicotinate D-ribonucleoside + Orthophosphate (R03346, EC 3.1.3.5). Catalysed by 5'/3'-nucleotidase: surE.
  NAD+ <=> NADP+. ATP + NAD+ <=> ADP + NADP+ (R00104, EC 2.7.1.23). Catalysed by NAD+ kinase: nadK (THMIRHAS_16170).
  dGDP <=> dGTP. dGTP + Pyruvate <=> dGDP + Phosphoenolpyruvate (R01858, EC 2.7.1.40). Catalysed by pyruvate kinase: pyk-2.
  dGDP <=> dGMP. ATP + dGMP <=> ADP + dGDP (R02090, EC 2.7.4.8). Catalysed by guanylate kinase: gmk.
  dCDP <=> dCMP. ATP + dCMP <=> ADP + dCDP (R01665, EC 2.7.4.25). Catalysed by CMP/dCMP kinase: cmk.
  2-(alpha-D-Mannosyl)-3-phosphoglycerate <=> 2-O-(alpha-D-Mannosyl)-D-glycerate. 2-(alpha-D-Mannosyl)-3-phosphoglycerate + H2O <=> 2-O-(alpha-D-Mannosyl)-D-glycerate + Orthophosphate (R05790, EC 3.1.3.70). Catalysed by mannosyl-3-phosphoglycerate phosphatase: yedP (THMIRHAS_02730).
  L-Alanine <=> Pyruvate. L-Alanine + NAD+ + H2O <=> Pyruvate + Ammonia + NADH + H+ (R00396, EC 1.4.1.1). Catalysed by alanine dehydrogenase: THMIRHAS_11520.
  L-Alanine <=> D-Alanine (R00401, EC 5.1.1.1). Catalysed by alanine racemase: alr1 (THMIRHAS_13510).
  Indole <=> L-Tryptophan. L-Serine + Indole <=> L-Tryptophan + H2O (R00674, EC 4.2.1.20). Catalysed by tryptophan synthase alpha chain: trpA; tryptophan synthase beta chain: trpB.
  Pyridoxal phosphate <=> Pyridoxamine phosphate. Pyridoxamine phosphate + H2O + Oxygen <=> Pyridoxal phosphate + Ammonia + Hydrogen peroxide (R00277, EC 1.4.3.5). Catalysed by pyridoxamine 5'-phosphate oxidase: pdxH.
  Thymine <=> Thymidine. Thymidine + Orthophosphate <=> Thymine + 2-Deoxy-D-ribose 1-phosphate (R01570, EC 2.4.2.2). Catalysed by purine/pyrimidine-nucleoside phosphorylase: THMIRHAS_17930.
  dTTP <=> dTMP. dTTP + H2O <=> dTMP + Diphosphate (R11323, EC 3.6.1.-). Catalysed by nucleoside triphosphate pyrophosphatase: THMIRHAS_19870.
  dTMP <=> Thymine. dTMP + H2O <=> Thymine + 2-Deoxy-D-ribose 1-phosphate (R12956, EC 3.2.2.10). Catalysed by pyrimidine/purine-5'-nucleotide nucleosidase: THMIRHAS_03350.
  Thymidine <=> dTMP. dTMP + H2O <=> Thymidine + Orthophosphate (R01569, EC 3.1.3.5). Catalysed by 5'/3'-nucleotidase: surE.
  7,8-Diaminononanoate <=> 8-Amino-7-(carboxyamino)nonanoate. 7,8-Diaminononanoate + CO2 <=> 8-Amino-7-(carboxyamino)nonanoate (R12933, EC 6.3.3.3). Catalysed by dethiobiotin synthetase: bioD.
  Biotin <=> Biotinyl-5'-AMP. ATP + Biotin <=> Diphosphate + Biotinyl-5'-AMP (R01074, EC 6.3.4.15). Catalysed by BirA family transcriptional regulator, biotin operon repressor / biotin---[acetyl-CoA-carboxylase] ligase: THMIRHAS_23240.
  Biotinyl-5'-AMP <=> Holo-[carboxylase]. Biotinyl-5'-AMP + Apo-[carboxylase] <=> AMP + Holo-[carboxylase] (R05145, EC 6.3.4.15). Catalysed by BirA family transcriptional regulator, biotin operon repressor / biotin---[acetyl-CoA-carboxylase] ligase: THMIRHAS_23240.
  Urea <=> HCO3-. Urea + 2 H2O <=> HCO3- + 2 Ammonia (R13420, EC 3.5.1.5). Catalysed by urease subunit alpha: ureC (THMIRHAS_05550); urease subunit beta: ureB (THMIRHAS_05540); urease subunit gamma: ureA (THMIRHAS_05530).
  HCO3- <=> CO2. HCO3- + H+ <=> CO2 + H2O (R10092, EC 4.2.1.1). Catalysed by carbonic anhydrase: THMIRHAS_18000; carbonic anhydrase: csoS3_2 (THMIRHAS_24410).
  Maltose <=> D-Glucose. Amylose + n D-Glucose <=> n Maltose (R05196, EC 2.4.1.25). Catalysed by 4-alpha-glucanotransferase: THMIRHAS_04510.
  4a-Hydroxytetrahydrobiopterin <=> Dihydrobiopterin. 4a-Hydroxytetrahydrobiopterin <=> Dihydrobiopterin + H2O (R04734, EC 4.2.1.96). Catalysed by 4a-hydroxytetrahydrobiopterin dehydratase: THMIRHAS_03040, THMIRHAS_18500, THMIRHAS_24340.
  Tetrahydrobiopterin <=> 7,8-Dihydrobiopterin. Tetrahydrobiopterin + NADP+ <=> 7,8-Dihydrobiopterin + NADPH + H+ (R11765, EC 1.5.1.3). Catalysed by dihydrofolate reductase: THMIRHAS_19180.
  O-Acetyl-L-serine <=> S-Sulfo-L-cysteine. O-Acetyl-L-serine + Thiosulfate <=> S-Sulfo-L-cysteine + Acetate (R03132, EC 2.5.1.144). Catalysed by S-sulfo-L-cysteine synthase (O-acetyl-L-serine-dependent): cysM (THMIRHAS_12010).
  Molybdoenzyme molybdenum cofactor <=> Guanylyl molybdenum cofactor. Molybdoenzyme molybdenum cofactor + GTP <=> Guanylyl molybdenum cofactor + Diphosphate (R11581, EC 2.7.7.77). Catalysed by molybdenum cofactor guanylyltransferase: mobA (THMIRHAS_15620).
  5-Oxoproline <=> L-Glutamate. ATP + 5-Oxoproline + 2 H2O <=> ADP + Orthophosphate + L-Glutamate (R00251, EC 3.5.2.9). Catalysed by 5-oxoprolinase (ATP-hydrolysing): THMIRHAS_05160.
  Propanoate <=> Propanoyl-CoA. ATP + Propanoate + CoA <=> AMP + Diphosphate + Propanoyl-CoA (R00925, EC 6.2.1.1). Catalysed by acetyl-CoA synthetase: acsA.
  D-Tagatose 6-phosphate <=> D-Tagatose 1,6-bisphosphate. D-Tagatose 6-phosphate + ATP <=> D-Tagatose 1,6-bisphosphate + ADP (R03236, EC 2.7.1.11). Catalysed by ATP-dependent phosphofructokinase / diphosphate-dependent phosphofructokinase: pfp.
  myo-Inositol 4-phosphate <=> myo-Inositol. myo-Inositol 4-phosphate + H2O <=> myo-Inositol + Orthophosphate (R01186, EC 3.1.3.25). Catalysed by myo-inositol-1(or 4)-monophosphatase: THMIRHAS_06930, THMIRHAS_18670.
  3'-Phosphoadenylyl sulfate <=> Adenylyl sulfate. 3'-Phosphoadenylyl sulfate + H2O <=> Adenylyl sulfate + Orthophosphate (R00508, EC 3.1.3.7). Catalysed by 3'(2'), 5'-bisphosphate nucleotidase: cysQ-1 (THMIRHAS_05500).
  sn-Glycerol 3-phosphate <=> Glycerone phosphate. sn-Glycerol 3-phosphate + NAD+ <=> Glycerone phosphate + NADH + H+ (R00842, EC 1.1.1.94). Catalysed by glycerol-3-phosphate dehydrogenase (NAD(P)+): gpsA (THMIRHAS_23280).
  sn-Glycerol 3-phosphate <=> Glycerone phosphate. sn-Glycerol 3-phosphate + NADP+ <=> Glycerone phosphate + NADPH + H+ (R00844, EC 1.1.1.94). Catalysed by glycerol-3-phosphate dehydrogenase (NAD(P)+): gpsA.
  sn-Glycerol 3-phosphate <=> 1-Acyl-sn-glycerol 3-phosphate. Acyl phosphate + sn-Glycerol 3-phosphate <=> 1-Acyl-sn-glycerol 3-phosphate + Orthophosphate (R12241, EC 2.3.1.275). Catalysed by acyl phosphate:glycerol-3-phosphate acyltransferase: plsY (THMIRHAS_21130).
  1-Organyl-2-lyso-sn-glycero-3-phosphocholine <=> 1-Radyl-2-acyl-sn-glycero-3-phosphocholine. 1-Radyl-2-acyl-sn-glycero-3-phosphocholine + H2O <=> 1-Organyl-2-lyso-sn-glycero-3-phosphocholine + Carboxylate (R07387, EC 3.1.1.4). Catalysed by phospholipase A1/A2: pldA.
  CDP-diacylglycerol <=> Phosphatidylglycerophosphate. CDP-diacylglycerol + sn-Glycerol 3-phosphate <=> CMP + Phosphatidylglycerophosphate (R01801, EC 2.7.8.5). Catalysed by CDP-diacylglycerol---glycerol-3-phosphate 3-phosphatidyltransferase: pgsA (THMIRHAS_12370).
  Phosphatidylglycerophosphate <=> Phosphatidylglycerol. Phosphatidylglycerophosphate + H2O <=> Phosphatidylglycerol + Orthophosphate (R02029, EC 3.1.3.27). Catalysed by phosphatidylglycerophosphatase A: pgpA (THMIRHAS_11100).
  D-Glucose 6-phosphate <=> D-Glucose. ATP + D-Glucose <=> ADP + D-Glucose 6-phosphate (R00299, EC 2.7.1.2). Catalysed by glucokinase: glk.
  D-Glucose 6-phosphate <=> D-Fructose 6-phosphate (R00771, EC 5.3.1.9). Catalysed by glucose-6-phosphate isomerase: pgi.
  Glutathione <=> Cys-Gly. Glutathione + H2O <=> Cys-Gly + L-Glutamate (R00494, EC 3.4.19.13). Catalysed by gamma-glutamyltranspeptidase / glutathione hydrolase: ggt (THMIRHAS_19580).
  Cys-Gly <=> Glycine + L-Cysteine. Cys-Gly + H2O <=> L-Cysteine + Glycine (R00899, EC 3.4.11.1, 3.4.11.2). Catalysed by leucyl aminopeptidase: pepA (THMIRHAS_05880); aminopeptidase N: pepN (THMIRHAS_08660).
  Glutathione <=> (5-L-Glutamyl)-L-amino acid. Glutathione + L-Amino acid <=> Cys-Gly + (5-L-Glutamyl)-L-amino acid (R01262, EC 2.3.2.2). Catalysed by gamma-glutamyltranspeptidase / glutathione hydrolase: ggt.
  Glutathione <=> R-S-Glutathione. RX + Glutathione <=> Halide + R-S-Glutathione (R03522, EC 2.5.1.18). Catalysed by glutathione S-transferase: THMIRHAS_21850.
  R-S-Glutathione <=> R-S-Cysteinylglycine. R-S-Glutathione + H2O <=> R-S-Cysteinylglycine + L-Glutamate (R03916, EC 2.3.2.2). Catalysed by gamma-glutamyltranspeptidase / glutathione hydrolase: ggt.
  R-S-Cysteinylglycine <=> S-Substituted L-cysteine. R-S-Cysteinylglycine + H2O <=> S-Substituted L-cysteine + Glycine (R04951, EC 3.4.11.1, 3.4.11.2). Catalysed by leucyl aminopeptidase: pepA; aminopeptidase N: pepN.
  Glutathione disulfide <=> Glutathione. 2 Glutathione + NADP+ <=> Glutathione disulfide + NADPH + H+ (R00115, EC 1.8.1.7). Catalysed by glutathione reductase (NADPH): THMIRHAS_01430.
  Glutathione disulfide <=> Glutathione. 2 Glutathione + ROOH <=> Glutathione disulfide + H2O + ROH (R12578, EC 1.11.1.27). Catalysed by glutathione-dependent peroxiredoxin: THMIRHAS_01420.
  Peptide <=> L-Proline. Peptide + H2O <=> L-Proline + Peptide (R00135, EC 3.4.11.5). Catalysed by proline iminopeptidase: pip (THMIRHAS_02070).
  L-Asparagine <=> L-Aspartate. L-Asparagine + H2O <=> L-Aspartate + Ammonia (R00485, EC 3.5.1.1). Catalysed by L-asparaginase: THMIRHAS_13190.
  L-Asparagine <=> L-Aspartate. ATP + L-Aspartate + L-Glutamine + H2O <=> AMP + Diphosphate + L-Asparagine + L-Glutamate (R00578, EC 6.3.5.4). Catalysed by asparagine synthase (glutamine-hydrolysing): asnB (THMIRHAS_18840).
  ITP <=> IMP. ITP + H2O <=> IMP + Diphosphate (R00720, EC 3.6.1.66). Catalysed by XTP/dITP diphosphohydrolase: rdgB, THMIRHAS_24310.
  ITP <=> IDP. ATP + IDP <=> ADP + ITP (R00722, EC 2.7.4.6). Catalysed by nucleoside-diphosphate kinase: ndk.
  ADP-ribose <=> D-Ribose 5-phosphate. ADP-ribose + H2O <=> AMP + D-Ribose 5-phosphate (R01054, EC 3.6.1.13, 3.6.1.-). Catalysed by ADP-ribose diphosphatase: aspP (THMIRHAS_13500); ADP compounds hydrolase: nudE (THMIRHAS_05490).
  2-Oxosuccinamate <=> Oxaloacetate. 2-Oxosuccinamate + H2O <=> Oxaloacetate + Ammonia (R00348, EC 3.5.1.3). Catalysed by omega-amidase: THMIRHAS_07940.
  Acyl-[acyl-carrier protein] <=> trans-2,3-Dehydroacyl-[acyl-carrier protein]. Acyl-[acyl-carrier protein] + NADP+ <=> trans-2,3-Dehydroacyl-[acyl-carrier protein] + NADPH + H+ (R01404, EC 1.3.1.10). Catalysed by enoyl-[acyl-carrier protein] reductase I: fabI.
  Cob(I)alamin <=> Cobamide coenzyme. ATP + Cob(I)alamin <=> Triphosphate + Cobamide coenzyme (R01492, EC 2.5.1.17). Catalysed by cob(I)alamin adenosyltransferase: cobO.
  Deoxycytidine <=> dCMP. dCMP + H2O <=> Deoxycytidine + Orthophosphate (R01664, EC 3.1.3.5). Catalysed by 5'/3'-nucleotidase: surE.
  Pyridoxal <=> Pyridoxamine. Pyridoxamine + H2O + Oxygen <=> Pyridoxal + Ammonia + Hydrogen peroxide (R01710, EC 1.4.3.5). Catalysed by pyridoxamine 5'-phosphate oxidase: pdxH.
  Pyridoxal <=> Pyridoxine. Pyridoxine + Oxygen <=> Pyridoxal + Hydrogen peroxide (R01711, EC 1.4.3.5). Catalysed by pyridoxamine 5'-phosphate oxidase: pdxH.
  (R)-S-Lactoylglutathione <=> (R)-Lactate. (R)-S-Lactoylglutathione + H2O <=> Glutathione + (R)-Lactate (R01736, EC 3.1.2.6). Catalysed by hydroxyacylglutathione hydrolase: gloB (THMIRHAS_11190).
  2-Keto-D-gluconic acid <=> D-Gluconic acid. D-Gluconic acid + FAD <=> 2-Keto-D-gluconic acid + FADH2 (R01741, EC 1.1.99.3). Catalysed by gluconate 2-dehydrogenase gamma chain: THMIRHAS_00800.
  O-Acetyl-L-homoserine <=> L-Homoserine. Acetyl-CoA + L-Homoserine <=> CoA + O-Acetyl-L-homoserine (R01776, EC 2.3.1.31). Catalysed by homoserine O-acetyltransferase/O-succinyltransferase: metX.
  Arachidonate <=> Phosphatidylcholine. Phosphatidylcholine + H2O <=> 1-Acyl-sn-glycero-3-phosphocholine + Arachidonate (R01317, EC 3.1.1.4). Catalysed by phospholipase A1/A2: pldA.
  Nicotinamide-beta-riboside <=> Nicotinamide D-ribonucleotide. Nicotinamide D-ribonucleotide + H2O <=> Nicotinamide-beta-riboside + Orthophosphate (R02323, EC 3.1.3.5). Catalysed by 5'/3'-nucleotidase: surE.
  Nicotinamide D-ribonucleotide <=> NAD+. ATP + Nicotinamide D-ribonucleotide <=> Diphosphate + NAD+ (R00137, EC 2.7.7.18). Catalysed by nicotinate-nucleotide adenylyltransferase: nadD.
  Nicotinamide D-ribonucleotide <=> Nicotinate D-ribonucleotide. Nicotinamide D-ribonucleotide + H2O <=> Nicotinate D-ribonucleotide + Ammonia (R02322, EC 3.5.1.42). Catalysed by nicotinamide-nucleotide amidase: THMIRHAS_08160.
  Deoxyuridine <=> dUMP. dUMP + H2O <=> Deoxyuridine + Orthophosphate (R02102, EC 3.1.3.5). Catalysed by 5'/3'-nucleotidase: surE.
  (R)-S-Lactoylglutathione <=> Methylglyoxal. (R)-S-Lactoylglutathione <=> Glutathione + Methylglyoxal (R02530, EC 4.4.1.5). Catalysed by lactoylglutathione lyase: gloA (THMIRHAS_17940).
  beta-D-Fructose 6-phosphate <=> alpha-D-Glucose 6-phosphate. alpha-D-Glucose 6-phosphate <=> beta-D-Fructose 6-phosphate (R02740, EC 5.3.1.9). Catalysed by glucose-6-phosphate isomerase: pgi.
  3-Oxoacyl-[acyl-carrier protein] <=> (3R)-3-Hydroxyacyl-[acyl-carrier protein]. (3R)-3-Hydroxyacyl-[acyl-carrier protein] + NADP+ <=> 3-Oxoacyl-[acyl-carrier protein] + NADPH + H+ (R02767, EC 1.1.1.100). Catalysed by 3-oxoacyl-[acyl-carrier protein] reductase: THMIRHAS_16380.
  (3R)-3-Hydroxyacyl-[acyl-carrier protein] <=> trans-2,3-Dehydroacyl-[acyl-carrier protein]. (3R)-3-Hydroxyacyl-[acyl-carrier protein] <=> trans-2,3-Dehydroacyl-[acyl-carrier protein] + H2O (R10208, EC 4.2.1.59). Catalysed by 3-hydroxyacyl-[acyl-carrier protein] dehydratase / trans-2-decenoyl-[acyl-carrier protein] isomerase: fabA; 3-hydroxyacyl-[acyl-carrier-protein] dehydratase: fabZ.
  UDP-N-acetylmuramoyl-L-alanine <=> UDP-N-acetylmuramoyl-L-alanyl-D-glutamate. ATP + UDP-N-acetylmuramoyl-L-alanine + D-Glutamate <=> ADP + Orthophosphate + UDP-N-acetylmuramoyl-L-alanyl-D-glutamate (R02783, EC 6.3.2.9). Catalysed by UDP-N-acetylmuramoylalanine--D-glutamate ligase: murD (THMIRHAS_19270).
  UDP-N-acetylmuramoyl-L-alanyl-gamma-D-glutamyl-L-lysine <=> UDPMurNAc(oyl-L-Ala-D-gamma-Glu-L-Lys-D-Ala-D-Ala). ATP + UDP-N-acetylmuramoyl-L-alanyl-gamma-D-glutamyl-L-lysine + D-Alanyl-D-alanine <=> ADP + Orthophosphate + UDPMurNAc(oyl-L-Ala-D-gamma-Glu-L-Lys-D-Ala-D-Ala) (R04573, EC 6.3.2.10). Catalysed by UDP-N-acetylmuramoyl-tripeptide--D-alanyl-D-alanine ligase: murF.
  UDPMurNAc(oyl-L-Ala-D-gamma-Glu-L-Lys-D-Ala-D-Ala) <=> MurAc(oyl-L-Ala-D-gamma-Glu-L-Lys-D-Ala-D-Ala)-diphospho-undecaprenol. UDPMurNAc(oyl-L-Ala-D-gamma-Glu-L-Lys-D-Ala-D-Ala) + di-trans,poly-cis-Undecaprenyl phosphate <=> UMP + MurAc(oyl-L-Ala-D-gamma-Glu-L-Lys-D-Ala-D-Ala)-diphospho-undecaprenol (R05629, EC 2.7.8.13). Catalysed by phospho-N-acetylmuramoyl-pentapeptide-transferase: mraY.
  MurAc(oyl-L-Ala-D-gamma-Glu-L-Lys-D-Ala-D-Ala)-diphospho-undecaprenol <=> Undecaprenyl-diphospho-N-acetylmuramoyl-(N-acetylglucosamine)-L-alanyl-gamma-D-glutamyl-L-lysyl-D-alanyl-D-alanine. MurAc(oyl-L-Ala-D-gamma-Glu-L-Lys-D-Ala-D-Ala)-diphospho-undecaprenol + UDP-N-acetyl-alpha-D-glucosamine <=> Undecaprenyl-diphospho-N-acetylmuramoyl-(N-acetylglucosamine)-L-alanyl-gamma-D-glutamyl-L-lysyl-D-alanyl-D-alanine + UDP (R05662, EC 2.4.1.227). Catalysed by UDP-N-acetylglucosamine--N-acetylmuramyl-(pentapeptide) pyrophosphoryl-undecaprenol N-acetylglucosamine transferase: murG.
  XTP <=> Xanthosine 5'-phosphate. XTP + H2O <=> Xanthosine 5'-phosphate + Diphosphate (R02720, EC 3.6.1.66). Catalysed by XTP/dITP diphosphohydrolase: rdgB, THMIRHAS_24310.
  Pantetheine <=> Pantetheine 4'-phosphate. ATP + Pantetheine <=> ADP + Pantetheine 4'-phosphate (R02971, EC 2.7.1.33). Catalysed by type III pantothenate kinase: coaX.
  UDP-N-acetylmuramoyl-L-alanine <=> UDP-N-acetylmuramate. ATP + UDP-N-acetylmuramate + L-Alanine <=> ADP + Orthophosphate + UDP-N-acetylmuramoyl-L-alanine (R03193, EC 6.3.2.8). Catalysed by UDP-N-acetylmuramate--alanine ligase: murC (THMIRHAS_19010).
  3'-AMP <=> Adenosine. 3'-AMP + H2O <=> Adenosine + Orthophosphate (R01562, EC 3.1.3.6). Catalysed by 5'/3'-nucleotidase: surE.
  3'-UMP <=> Uridine. 3'-UMP + H2O <=> Uridine + Orthophosphate (R01877, EC 3.1.3.6). Catalysed by 5'/3'-nucleotidase: surE.
  Cyanate <=> Carbamate. Cyanate + H+ + HCO3- <=> CO2 + Carbamate (R03546, EC 4.2.1.104). Catalysed by cyanate lyase: cynS (THMIRHAS_04130).
  Carbamate <=> Carbamoyl phosphate. ATP + Carbamate <=> ADP + Carbamoyl phosphate (R01395, EC 6.3.5.5). Catalysed by carbamoyl-phosphate synthase large subunit: carB; carbamoyl-phosphate synthase small subunit: carA.
  L-Selenocysteine <=> L-Alanine + Hydrogen selenide. L-Selenocysteine + Reduced acceptor <=> Hydrogen selenide + L-Alanine + Acceptor (R03599, EC 4.4.1.16). Catalysed by cysteine desulfurase / selenocysteine lyase: THMIRHAS_19030.
  Linoleate <=> Phosphatidylcholine. Phosphatidylcholine + H2O <=> 1-Acyl-sn-glycero-3-phosphocholine + Linoleate (R07064, EC 3.1.1.4). Catalysed by phospholipase A1/A2: pldA.
  Glutaminyl-tRNA <=> L-Glutamine. ATP + L-Glutamine + tRNA(Gln) <=> AMP + Diphosphate + Glutaminyl-tRNA (R03652, EC 6.1.1.18). Catalysed by glutaminyl-tRNA synthetase: glnS (THMIRHAS_14640).
  Glutaminyl-tRNA <=> L-Glutamyl-tRNA(Gln). Glutaminyl-tRNA + L-Glutamate + Orthophosphate + ADP <=> L-Glutamyl-tRNA(Gln) + L-Glutamine + ATP + H2O (R03905, EC 6.3.5.7). Catalysed by aspartyl-tRNA(Asn)/glutamyl-tRNA(Gln) amidotransferase subunit A: gatA (THMIRHAS_07680); aspartyl-tRNA(Asn)/glutamyl-tRNA(Gln) amidotransferase subunit B: gatB (THMIRHAS_07690); aspartyl-tRNA(Asn)/glutamyl-tRNA(Gln) amidotransferase subunit C: gatC (THMIRHAS_07670).
  3'-CMP <=> Cytidine. 3'-CMP + H2O <=> Cytidine + Orthophosphate (R02370, EC 3.1.3.6). Catalysed by 5'/3'-nucleotidase: surE.
  L-Selenocystathionine <=> Selenohomocysteine. L-Selenocystathionine + H2O <=> Selenohomocysteine + Ammonia + Pyruvate (R04941, EC 4.4.1.13). Catalysed by cysteine-S-conjugate beta-lyase: THMIRHAS_24520.
  Selenohomocysteine <=> L-Selenomethionine. Selenohomocysteine + 5-Methyltetrahydropteroyltri-L-glutamate <=> L-Selenomethionine + Tetrahydropteroyltri-L-glutamate (R09365, EC 2.1.1.13, 2.1.1.14). Catalysed by 5-methyltetrahydrofolate--homocysteine methyltransferase: metH; 5-methyltetrahydropteroyltriglutamate--homocysteine methyltransferase: THMIRHAS_17680.
  L-Selenomethionine <=> Selenomethionyl-tRNA(Met). ATP + L-Selenomethionine + tRNA(Met) <=> AMP + Diphosphate + Selenomethionyl-tRNA(Met) (R04773, EC 6.1.1.10). Catalysed by methionyl-tRNA synthetase: metG (THMIRHAS_14460).
  Guanosine 3'-phosphate <=> Guanosine. Guanosine 3'-phosphate + H2O <=> Guanosine + Orthophosphate (R02148, EC 3.1.3.6). Catalysed by 5'/3'-nucleotidase: surE.
  1-(1-Alkenyl)-sn-glycero-3-phosphoethanolamine <=> O-1-Alk-1-enyl-2-acyl-sn-glycero-3-phosphoethanolamine. O-1-Alk-1-enyl-2-acyl-sn-glycero-3-phosphoethanolamine + H2O <=> 1-(1-Alkenyl)-sn-glycero-3-phosphoethanolamine + Carboxylate (R07379, EC 3.1.1.4). Catalysed by phospholipase A1/A2: pldA.
  L-Allothreonine <=> L-2-Amino-3-oxobutanoic acid. L-Allothreonine + NADP+ <=> L-2-Amino-3-oxobutanoic acid + NADPH + H+ (R10851, EC 1.1.1.381). Catalysed by 3-hydroxy acid dehydrogenase / malonic semialdehyde reductase: THMIRHAS_18900.
  (S)-2-Aminobutanoate <=> 2-Oxobutanoate. (S)-2-Aminobutanoate + 2-Oxoglutarate <=> 2-Oxobutanoate + L-Glutamate (R10991, EC 2.6.1.42). Catalysed by branched-chain amino acid aminotransferase: ilvE.
  (S)-2-Aminobutanoate <=> gamma-L-Glutamyl-L-2-aminobutyrate. ATP + L-Glutamate + (S)-2-Aminobutanoate <=> ADP + Orthophosphate + gamma-L-Glutamyl-L-2-aminobutyrate (R10993, EC 6.3.2.2). Catalysed by glutamate---cysteine ligase: THMIRHAS_21280.
  gamma-L-Glutamyl-L-2-aminobutyrate <=> Ophthalmate. ATP + gamma-L-Glutamyl-L-2-aminobutyrate + Glycine <=> ADP + Orthophosphate + Ophthalmate (R10994, EC 6.3.2.3). Catalysed by glutathione synthase: gshB_1, gshB_2.
  H. pylori KDO2-lipid IVA <=> Stearoyl-KDO2-lipid IVA. Octadecanoyl-[acyl-carrier protein] + H. pylori KDO2-lipid IVA <=> Stearoyl-KDO2-lipid IVA + Acyl-carrier protein (R12193, EC 2.3.1.-). Catalysed by Kdo2-lipid IVA lauroyltransferase/acyltransferase: htrB, lpxL.
  Acyl-[acyl-carrier protein] <=> Acyl phosphate. Acyl-[acyl-carrier protein] + Orthophosphate <=> Acyl phosphate + Acyl-carrier protein (R12240, EC 2.3.1.274). Catalysed by phosphate acyltransferase: plsX (THMIRHAS_16410).
  Acyl-[acyl-carrier protein] + Malonyl-[acyl-carrier protein] <=> 3-Oxoacyl-[acyl-carrier protein] + CO2 + Acyl-carrier protein (R02768, EC 2.3.1.179, 2.3.1.41). Catalysed by 3-oxoacyl-[acyl-carrier-protein] synthase I: fabB; 3-oxoacyl-[acyl-carrier-protein] synthase II: fabF.

Other genes on the map:
  THMIRHAS_01930: cytochrome c oxidase, cbb3-type subunit I [K00404; EC 7.1.1.9]
  THMIRHAS_01940: hypothetical protein [K00405]
  ccoP (THMIRHAS_01960): Cbb3-type cytochrome c oxidase subunit CcoP [K00406]
  THMIRHAS_01950: hypothetical protein [K00407]
  petA (THMIRHAS_06850): ubiquinol-cytochrome c reductase iron-sulfur subunit [K00411; EC 7.1.1.8]
  petB (THMIRHAS_06860): cytochrome b [K00412]
  petC (THMIRHAS_06870): cytochrome c [K00413]
  atpB_1 (THMIRHAS_22750): ATP synthase subunit a [K02108]
  atpB_2 (THMIRHAS_24770): ATP synthase subunit a [K02108]
  atpF_1 (THMIRHAS_22770): ATP synthase subunit b [K02109]
  atpF_2 (THMIRHAS_24750): ATP synthase subunit b [K02109]
  THMIRHAS_22760: hypothetical protein [K02110]
  THMIRHAS_24760: hypothetical protein [K02110]
  atpA1 (THMIRHAS_22780): ATP synthase subunit alpha 1 [K02111; EC 7.1.2.2, 7.2.2.1]
  atpA (THMIRHAS_24730): ATP synthase subunit alpha [K02111; EC 7.1.2.2, 7.2.2.1]
  atpD (THMIRHAS_22720): ATP synthase subunit beta [K02112; EC 7.1.2.2, 7.2.2.1]
  atpD1 (THMIRHAS_24710): ATP synthase subunit beta 1 [K02112; EC 7.1.2.2, 7.2.2.1]
  atpH (THMIRHAS_24740): ATP synthase subunit delta [K02113]
  THMIRHAS_22730: hypothetical protein [K02114]
  atpC (THMIRHAS_24700): ATP synthase epsilon chain [K02114]
  THMIRHAS_22790: hypothetical protein [K02115]
  atpG (THMIRHAS_24720): ATP synthase gamma chain [K02115]
  waaC1 (THMIRHAS_19960): LPS heptosyltransferase-1 [K02841; EC 2.4.99.23]
  THMIRHAS_19310: hypothetical protein [K03587; EC 3.4.16.4]
  THMIRHAS_23770: penicillin-binding protein [K05366; EC 2.4.99.28, 3.4.16.4]
  pbpA (THMIRHAS_07630): penicillin-binding protein 2 [K05515; EC 3.4.16.4]
  dacC (THMIRHAS_07610): D-Ala-D-Ala carboxypeptidase [K07258; EC 3.4.16.4]
  THMIRHAS_19370: hypothetical protein [K07259; EC 3.4.16.4, 3.4.21.-]
  THMIRHAS_20600: hypothetical protein [K07821]

Modules complete in this genome:
  Valine/isoleucine biosynthesis, pyruvate => valine / 2-oxobutanoate => isoleucine (M00019)
  Shikimate pathway, phosphoenolpyruvate + erythrose-4P => chorismate (M00022)
  Tryptophan biosynthesis, chorismate => tryptophan (M00023)
  C10-C20 isoprenoid biosynthesis, bacteria (M00364)
  Histidine biosynthesis, PRPP => histidine (M00026)
  Ornithine biosynthesis, glutamate => ornithine (M00028)
  De novo purine biosynthesis, PRPP + glutamine => IMP (M00048)
  Adenine ribonucleotide biosynthesis, IMP => ADP,ATP (M00049)
  Guanine ribonucleotide biosynthesis, IMP => GDP,GTP (M00050)
  Pyrimidine ribonucleotide biosynthesis, UMP => UDP/UTP,CDP/CTP (M00052)
  Cytochrome c oxidase, cbb3-type (M00156)
  Ectoine biosynthesis, aspartate => ectoine (M00033)
  Deoxyribonucleotide biosynthesis, ADP/GDP/CDP/UDP => dATP/dGTP/dCTP/dUTP (M00053)
  CMP-KDO biosynthesis, ribulose-5P => CMP-KDO (M00063)
  NADH:quinone oxidoreductase, prokaryotes (M00144)
  Succinate dehydrogenase, prokaryotes (M00149)
  Citrate cycle, first carbon oxidation, oxaloacetate => 2-oxoglutarate (M00010)
  Glycolysis, core module involving three-carbon compounds (M00002)
  PRPP biosynthesis, ribose-5P => PRPP (M00005)
  Pentose phosphate pathway, oxidative phase, glucose-6P => ribulose-5P (M00006)
  Glycolysis (Embden-Meyerhof pathway), glucose => pyruvate (M00001)
  NAD biosynthesis, aspartate => quinolinate => NAD (M00115)
  Glutathione biosynthesis, glutamate => glutathione (M00118)
  Proline biosynthesis, glutamate => proline (M00015)
  Lysine biosynthesis, succinyl-DAP pathway, aspartate => lysine (M00016)
  Threonine biosynthesis, aspartate => homoserine => threonine (M00018)
  Coenzyme A biosynthesis, pantothenate => CoA (M00120)
  Heme biosynthesis, plants and bacteria, glutamate => heme (M00121)
  Cobalamin biosynthesis, cobyrinate a,c-diamide => cobalamin (M00122)
  Biotin biosynthesis, pimeloyl-ACP/CoA => biotin (M00123)
  Cytochrome bc1 complex respiratory unit (M00151)
  UDP-Glc biosynthesis, Glc => UDP-Glc (M00549)
  Sulfur oxidation, SOX system, thiosulfate => sulfate (M00595)
  Isoleucine biosynthesis, threonine => 2-oxobutanoate => isoleucine (M00570)
  Pimeloyl-ACP biosynthesis, BioC-BioH pathway, malonyl-ACP => pimeloyl-ACP (M00572)
  F-type ATPase, prokaryotes and chloroplasts (M00157)
  Leucine biosynthesis, 2-oxoisovalerate => 2-oxoisocaproate (M00432)
  Fatty acid biosynthesis, initiation (M00082)
  Fatty acid biosynthesis, elongation (M00083)
  Pyruvate oxidation, pyruvate => acetyl-CoA (M00307)
  Phosphatidylethanolamine (PE) biosynthesis, PA => PS => PE (M00093)
  Arginine biosynthesis, ornithine => arginine (M00844)
  Siroheme biosynthesis, glutamyl-tRNA => siroheme (M00846)
  dTDP-L-Rha biosynthesis, Glc-1P => dTDP-L-Rha (M00793)
  Glycogen biosynthesis, glucose-1P => glycogen/starch (M00854)
  Lipoic acid biosynthesis, plants and bacteria, octanoyl-ACP => dihydrolipoyl-E2/H (M00881)
  Molybdenum cofactor biosynthesis, GTP => molybdenum cofactor (M00880)
  Pyrimidine deoxyribonucleotide biosynthesis, UDP => dTTP (M00938)
  UDP-GlcNAc biosynthesis, prokaryotes, Fru-6P => UDP-GlcNAc (M00909)
  UDP-MurNAc biosynthesis, Fru-6P => UDP-MurNAc (M00995)
  PreQ1 biosynthesis, GTP => 7-Aminomethyl-7-deazaguanine (M00988)
  UDP-GlcA/GalA biosynthesis, UDP-Glc => UDP-GlcA => UDP-GalA (M00999)
  UDP-QuiNAc biosynthesis, UDP-GlcNAc => UDP-QuiNAc (M01009)
  UDP-MurNAc biosynthesis, anhMurNAc => UDP-MurNAc (M00996)
  Sulfide oxidation, sulfide => sulfur (M00985)
  GDP-6-deoxy-Tal biosynthesis, GDP-Man => GDP-6-deoxy-Tal (M01019)
